One subsystem of 1496.5986.PATRIC.KEGGprot.bhi (csbl/cdifficile_diet_interactions), a genome-scale metabolic model of an organism or community that the file does not name: 3 reactions and 6 genes.
The model file names no subsystems; reactions are grouped by the subsystem or pathway that their identifiers have in BiGG, VMH, KEGG or MetaCyc, so a group may be only a fragment of its pathway.
Gene identifiers with a prefix, such as acac:EYQ97_00785, appear to be sequence matches in KEGG and can belong to other species.

1. Acyl-Coa Oxidase, EC 1.3.3.6
   Hexanoyl-CoA + O2 → H2O2 + (2E)-Hexenoyl-CoA  (cytosol)
   Genes: acac:EYQ97_00785 or cdf:CD630_10540 or ctc:CTC_01387 or psyt:DSAG12_01122 or fnu:FN1424 or nth:Nther_1881

2. Acyl-Coa Oxidase, EC 1.3.3.6
   Myristoyl-CoA + O2 → (2E)-Tetradecenoyl-CoA + H2O2  (cytosol)
   Genes: psyt:DSAG12_01122

3. Acyl-Coa Oxidase, EC 1.3.3.6
   O2 + Palmitoyl-CoA → (2E)-Hexadecenoyl-CoA + H2O2  (cytosol)
   Genes: psyt:DSAG12_01122

Genes: acac:EYQ97_00785, cdf:CD630_10540, ctc:CTC_01387, psyt:DSAG12_01122, fnu:FN1424, nth:Nther_1881

Subsystem: fatty acid beta-oxidation II (peroxisome)